One subsystem of AGORA2 Salmonella enterica subsp enterica serovar Agona str 12 A 06, a genome-scale metabolic model of Salmonella enterica subsp enterica serovar Agona str 12 A 06, version 2.01: 13 reactions and 36 genes.

- 2-Hydroxy-3-oxoadipate + CO2 ⇌ 2-Oxoglutarate + glyoxylate + H+ in the cytosol. 2-Hydroxy-3-oxoadipate glyoxylate-lyase (carboxylating), encoded by SA12_RS01080.
- 2 glyoxylate + H+ → 2-Hydroxy-3-oxopropanoate + CO2 in the cytosol. glyoxalate carboligase (EC 4.1.1.47), encoded by SA12_RS02500 or WP_001096868.1. MetaNetX MNXR2736.
- 3-hydroxypyruvate ⇌ 2-Hydroxy-3-oxopropanoate in the cytosol. hydroxypyruvate isomerase (EC 5.3.1.22), encoded by SA12_RS02505 or SA12_RS03795 or WP_000943594.1. MetaNetX MNXR3014.
- 2-Hydroxy-3-oxopropanoate + H+ + NADH → D-glycerate + NAD+ in the cytosol. tartronate semialdehyde reductase irreversible, encoded by (SA12_RS02510 or SA12_RS14280 or WP_000178106.1 or WP_000765815.1) or (SA12_RS14280 or SA12_RS02510 or WP_000178106.1 or WP_000765815.1).
- ATP + D-glycerate → D-Glycerate 2-phosphate + ADP + H+ in the cytosol. Glycerate Kinase (EC 2.7.1.165, 2.7.1.31), encoded by SA12_RS06090 or SA12_RS09240. KEGG R08572; MetaNetX MNXR100329.
- 2-Hydroxy-3-oxopropanoate + H+ + NADPH ⇌ D-glycerate + NADP+ in the cytosol. tartronate semialdehyde reductase, NADP (EC 1.1.1.60), encoded by (WP_000765815.1 or WP_000178106.1 or SA12_RS14280 or SA12_RS02510) or (WP_000178106.1 or WP_000765815.1 or SA12_RS14280 or SA12_RS02510). MetaNetX MNXR6034.
- glyoxylate + H2O + NAD+ → 2 H+ + NADH + oxalate(2-) in the cytosol. Glyoxylate Oxidase, encoded by WP_000183988.1 or WP_001097674.1 or SA12_RS04950 or WP_000153505.1 or WP_000985847.1 or WP_001075642.1. MetaNetX MNXR100304.
- CoA + H+ + L-malate ⇌ Acetyl-CoA + glyoxylate + H2O in the cytosol. Glyoxylate synthase, reversible (EC 2.3.3.9), encoded by 1265612.3.3124_44.peg. MetaNetX MNXR3388.
- Formamide + H2O → Formate + Ammonium in the cytosol. formamidase (EC 3.5.1.49), no gene assigned.
- Formate + NAD+ → CO2 + NADH in the cytosol. Formate Dehydrogenase (EC 1.2.1.2), encoded by SA12_RS10490 or SA12_RS10500 or SA12_RS10495 or (SA12_RS18870 or SA12_RS18875) or SA12_RS18860 or SA12_RS18865 or SA12_RS18880. Rhea 15988; KEGG R00519; MetaNetX MNXR99475.
- H+ + (S)-lactaldehyde + NADH ⇌ (S)-propane-1,2-diol + NAD+ in the cytosol. lacaldehyde reductase (S-propane-1,2-diol forming) (EC 1.1.1.77), encoded by (WP_000013562.1 or WP_000009261.1 or SA12_RS04125) or (WP_000013562.1 or WP_000009261.1 or SA12_RS04125). Rhea 15936; KEGG R02258; MetaNetX MNXR95714.
- 2-phosphonatoglycolate(3-) + H2O → glycolate + phosphate in the cytosol. Phosphoglycolate Phosphatase (EC 3.1.3.18), encoded by WP_000359652.1 or SA12_RS22550. MetaNetX MNXR4193.
- L-tartrate → H2O + Oxaloacetate in the cytosol. L(+)-tartrate dehydratase (EC 4.2.1.32), encoded by SA12_RS15410 or (SA12_RS15405 or SA12_RS23960 or SA12_RS21745). MetaNetX MNXR8544.

Genes: SA12_RS01080, SA12_RS10490, SA12_RS10500, SA12_RS10495, SA12_RS18870, SA12_RS18875, SA12_RS18860, SA12_RS18865, SA12_RS18880, SA12_RS02500, WP_001096868.1, WP_000183988.1, WP_001097674.1, SA12_RS04950, WP_000153505.1, WP_000985847.1, WP_001075642.1, 1265612.3.3124_44.peg, SA12_RS06090, SA12_RS09240, SA12_RS02505, SA12_RS03795, WP_000943594.1, WP_000013562.1, WP_000009261.1, SA12_RS04125, WP_000359652.1, SA12_RS22550, SA12_RS15410, SA12_RS15405, SA12_RS23960, SA12_RS21745, SA12_RS02510, SA12_RS14280, WP_000178106.1, WP_000765815.1

Subsystem: Glyoxylate and dicarboxylate metabolism